Cardiolipin Biosynthesis CL(a-13:0/i-16:0/i-20:0/i-14:0) (SMP0046804, PW047710)

Organism: Homo sapiens
Category: Disease

Summary
Cardiolipin (CL) is an important component of the inner mitochondrial membrane where it constitutes about 20% of the total lipid composition. It is essential for the optimal function of numerous enzymes that are involved in mitochondrial energy metabolism. (Wikipedia) Cardiolipin biosynthesis occurs mainly in the mitochondria, but there also exists an alternative synthesis route for CDP-diacylglycerol that takes place in the endoplasmic reticulum. This second route may supplement this pathway. All membrane-localized enzymes are coloured dark green in the image. First, dihydroxyacetone phosphate (or glycerone phosphate) from glycolysis is used by the cytosolic enzyme glycerol-3-phosphate dehydrogenase [NAD(+)] to synthesize sn-glycerol 3-phosphate. Second, the mitochondrial outer membrane enzyme glycerol-3-phosphate acyltransferase esterifies an acyl-group to the sn-1 position of sn-glycerol 3-phosphate to form 1-acyl-sn-glycerol 3-phosphate (lysophosphatidic acid or LPA). Third, the enzyme 1-acyl-sn-glycerol-3-phosphate acyltransferase converts LPA into phosphatidic acid (PA or 1,2-diacyl-sn-glycerol 3-phosphate) by esterifying an acyl-group to the sn-2 position of the glycerol backbone. PA is then transferred to the inner mitochondrial membrane to continue cardiolipin synthesis. Fourth, magnesium-dependent phosphatidate cytidylyltransferase catalyzes the conversion of PA into CDP-diacylglycerol. Fifth, CDP-diacylglycerol--glycerol-3-phosphate 3-phosphatidyltransferase synthesizes phosphatidylglycerophosphate (PGP). Sixth, phosphatidylglycerophosphatase and protein-tyrosine phosphatase dephosphorylates PGP to form phosphatidylglycerol (PG). Last, cardiolipin synthase catalyzes the synthesis of cardiolipin by transferring a phosphatidyl group from a second CDP-diacylglycerol to PG. It requires a divalent metal cation cofactor. Newly synthesized cardiolipins undergo remodeling, a process carried out by the enzyme tafazzin. A mutated tafazzin gene disrupts this post-synthetic remodeling and causes Barth syndrome (BTHS), an X-linked human disease (PMID: 16973164). BTHS patients seem to lack acyl specificity and consequently, many potential cardiolipin species can exist (PMID: 16226238).

Proteins
Phosphatidate cytidylyltransferase 2 (CDS2, O95674); Cardiolipin synthase (CRLS1, Q9UJA2); CDP-diacylglycerol--glycerol-3-phosphate 3-phosphatidyltransferase, mitochondrial (PGS1, Q32NB8); Glycerol-3-phosphate acyltransferase 1, mitochondrial (GPAM, Q9HCL2); Glycerol-3-phosphate dehydrogenase [NAD(+)], cytoplasmic (GPD1, P21695); Phosphatidylglycerophosphatase and protein-tyrosine phosphatase 1 (PTPMT1, Q8WUK0); 1-acyl-sn-glycerol-3-phosphate acyltransferase epsilon (AGPAT5, Q9NUQ2)

Metabolites
Anteisotridecanoyl-CoA; CDP-DG(a-13:0/i-16:0); CDP-DG(i-20:0/i-14:0); CL(a-13:0/i-16:0/i-20:0/i-14:0); Coenzyme A; Cytidine monophosphate; Cytidine triphosphate; Dihydroxyacetone phosphate; Glycerol 3-phosphate; Hydrogen Ion; Isohexadecanoyl-CoA; LPA(a-13:0/0:0); NAD; NADH; PA(a-13:0/i-16:0); PG(a-13:0/i-16:0); PGP(a-13:0/i-16:0); Phosphate; Pyrophosphate; Water

Reactions and transport
1. NADH + Dihydroxyacetone phosphate + Hydrogen Ion => NAD + Glycerol 3-phosphate; catalyst: Glycerol-3-phosphate dehydrogenase [NAD(+)], cytoplasmic (GPD1)
2. Anteisotridecanoyl-CoA + Glycerol 3-phosphate => Coenzyme A + LPA(a-13:0/0:0); catalyst: Glycerol-3-phosphate acyltransferase 1, mitochondrial (GPAM)
3. Isohexadecanoyl-CoA + LPA(a-13:0/0:0) => Coenzyme A + PA(a-13:0/i-16:0); catalyst: 1-acyl-sn-glycerol-3-phosphate acyltransferase epsilon (AGPAT5)
4. Cytidine triphosphate + PA(a-13:0/i-16:0) => CDP-DG(a-13:0/i-16:0) + Pyrophosphate; catalyst: Phosphatidate cytidylyltransferase 2 (CDS2); EC 2.7.7.41
5. CDP-DG(a-13:0/i-16:0) + Glycerol 3-phosphate => Cytidine monophosphate + PGP(a-13:0/i-16:0); catalyst: CDP-diacylglycerol--glycerol-3-phosphate 3-phosphatidyltransferase, mitochondrial (PGS1); EC 2.7.8.5
6. Water + PGP(a-13:0/i-16:0) => Phosphate + PG(a-13:0/i-16:0); catalyst: Phosphatidylglycerophosphatase and protein-tyrosine phosphatase 1 (PTPMT1)
7. CDP-DG(i-20:0/i-14:0) + PG(a-13:0/i-16:0) => Cytidine monophosphate + CL(a-13:0/i-16:0/i-20:0/i-14:0); catalyst: Cardiolipin synthase (CRLS1)

Linked pathways
Glycolysis via Dihydroxyacetone phosphate

References
PMID 16678169, PMID 21173190, PMID 22409430, PMID 18238778, PMID 16460752, PMID 24549054, PMID 7772607, PMID 14702039, PMID 17974005